Carbon fixation pathways in prokaryotes in Rhizobium loti (strain MAFF303099)
Subsystem of Path2Models BMID000000141609, a genome-scale metabolic model of Rhizobium loti (strain MAFF303099). It holds 33 reactions and 96 genes.
The model assigns no subsystems; reactions are grouped by the KEGG pathway of their KEGG reaction, so a group may be only a fragment of its pathway. Arrows are two-way because the pipeline did not curate directions.

- ADP + phosphate + succinyl-CoA(5-) ⇌ CoA + succinate(2-) + ATP in the intracellular. Succinate:CoA ligase (ADP-forming) (EC 6.2.1.4, 6.2.1.5), encoded by mll4303 or mll4306.
- H(+) + succinate(2-) + FAD ⇌ H(+) + FADH2 + fumarate(2-) in the intracellular. Succinate:(acceptor) oxidoreductase (EC 1.3.5.1, 1.3.99.1), encoded by mll4260 or mll4263 or mll4265 or mll4266.
- H2O + fumarate(2-) ⇌ (S)-malate in the intracellular. (S)-malate hydro-lyase (fumarate-forming) (EC 4.2.1.2), encoded by mll8172 or mlr6099 or MetaCyc_GJ9L_4805_MONOMER or MetaCyc_GJ9L_6478_MONOMER.
- H(+) + NADH(2-) + oxaloacetate ⇌ NAD(+) + (S)-malate in the intracellular. (S)-malate:NAD+ oxidoreductase (EC 1.1.1.299, 1.1.1.37, 1.1.1.38), encoded by mll4308 or MetaCyc_GJ9L_3354_MONOMER.
- succinyl-CoA(5-) + (S)-malate ⇌ (S)-malyl-CoA + succinate(2-) in the intracellular. succinyl-CoA:malate CoA-transferase (EC 2.8.3.-), encoded by mlr1324 or mlr1326 or mll4303 or mll4306.
- H(+) + NADH(2-) + acetoacetyl-CoA(4-) ⇌ (S)-3-hydroxybutanoyl-CoA(4-) + NAD(+) in the intracellular. (S)-3-Hydroxybutanoyl-CoA:NAD+ oxidoreductase (EC 1.1.1.157, 1.1.1.211, 1.1.1.35), encoded by mll4199 or mlr5629 or mlr3490 or mlr6793.
- H2O + crotonoyl-CoA(4-) ⇌ (S)-3-hydroxybutanoyl-CoA(4-) in the intracellular. (S)-3-Hydroxybutanoyl-CoA hydro-lyase (EC 4.2.1.-, 4.2.1.116, 4.2.1.17, 4.2.1.55), encoded by mll5584 or mlr5629 or MetaCyc_GJ9L_807_MONOMER or MetaCyc_GJ9L_2371_MONOMER or MetaCyc_GJ9L_3269_MONOMER or MetaCyc_GJ9L_4413_MONOMER or MetaCyc_GJ9L_6710_MONOMER.
- H(+) + NADH(2-) + (6R)-5,10-methylenetetrahydrofolate ⇌ 5-methyltetrahydrofolate(2-) + NAD(+) in the intracellular. 5-methyltetrahydrofolate:NAD+ oxidoreductase (EC 1.5.1.20), encoded by mll1587 or MetaCyc_GJ9L_1262_MONOMER.
- H2O + cis-aconitate(3-) ⇌ isocitrate(3-) in the intracellular. isocitrate hydro-lyase (cis-aconitate-forming) (EC 4.2.1.3), encoded by mlr4335.
- CO(2) + 2-oxoglutarate + NADPH ⇌ NADP(+) + isocitrate(3-) in the intracellular. Isocitrate:NADP+ oxidoreductase (decarboxylating) (EC 1.1.1.42), encoded by mll0036.
- H(+) + malonyl-CoA(5-) + NADPH ⇌ CoA + 3-oxopropanoate + NADP(+) in the intracellular. 3-oxopropanoate:NADP+ oxidoreductase (CoA-malonylating) (EC 1.2.1.-, 1.2.1.18, 1.2.1.75), encoded by mll3987.
- (6R)-5,10-methylenetetrahydrofolate + NADP(+) ⇌ (6R)-5,10-methenyltetrahydrofolate + NADPH in the intracellular. 5,10-methylenetetrahydrofolate:NADP+ oxidoreductase (EC 1.5.1.5), encoded by mll6921 or mlr6508 or MetaCyc_GJ9L_5154_MONOMER or MetaCyc_GJ9L_5479_MONOMER.
- H2O + (6R)-5,10-methenyltetrahydrofolate ⇌ H(+) + 10-formyltetrahydrofolate(2-) in the intracellular. 5,10-Methenyltetrahydrofolate 5-hydrolase (decyclizing) (EC 3.5.4.9, 6.3.4.3), encoded by mll6921 or mlr6508 or MetaCyc_GJ9L_5154_MONOMER.
- ATP + formate + (6S)-5,6,7,8-tetrahydrofolate ⇌ 10-formyltetrahydrofolate(2-) + ADP + phosphate in the intracellular. Formate:tetrahydrofolate ligase (ADP-forming) (EC 3.5.4.9, 6.3.4.3), encoded by mlr2763 or mll7961 or mlr4101 or MetaCyc_GJ9L_2150_MONOMER.
- formate + NADP(+) ⇌ CO(2) + NADPH in the intracellular. formate:NADP+ oxidoreductase (EC 1.2.1.2, 1.2.1.43), encoded by mll5393 or mll5396 or mll5397 or mll5398 or MetaCyc_GJ9L_7232_MONOMER or MetaCyc_GJ9L_6293_MONOMER.
- CO(2) + reduced ferredoxin ⇌ oxidized ferredoxin + H2O + carbon monoxide(1+) in the intracellular. carbon-monoxide,water:ferredoxin oxidoreductase (EC 1.2.7.4), encoded by mll1127 or mll1129 or mll2289 or mlr7702.
- H(+) + CO(2) + reduced ferredoxin + acetyl-CoA(4-) ⇌ CoA + oxidized ferredoxin + pyruvate in the intracellular. pyruvate:ferredoxin 2-oxidoreductase (CoA-acetylating) (EC 1.2.7.-, 1.2.7.1), encoded by mll3627 or mll3628 or mll3629 or mll4296 or mll4470 or mlr0383 or mlr0384 or mlr0385 or mlr0388 or mlr9539.
- 2 H(+) + CO(2) + 2 reduced ferredoxin + succinyl-CoA(5-) ⇌ CoA + 2 oxidized ferredoxin + 2-oxoglutarate in the intracellular. 2-oxoglutarate:ferredoxin oxidoreductase (decarboxylating) (EC 1.2.7.3), encoded by mll4296 or mll4300 or mll4301 or mll4470 or mlr0388.
- pyruvate + ATP + bicarbonate ⇌ H(+) + oxaloacetate + ADP + phosphate in the intracellular. Pyruvate:carbon-dioxide ligase (ADP-forming) (EC 6.4.1.1), encoded by mll3969 or MetaCyc_GJ9L_3096_MONOMER.
- CoA + citrate + ATP ⇌ acetyl-CoA(4-) + oxaloacetate + ADP + phosphate in the intracellular. acetyl-CoA:oxaloacetate C-acetyltransferase [(pro-S)-carboxymethyl-forming, ADP-phosphorylating] (EC 2.3.3.8, 4.1.3.6), encoded by mll3842 or mlr0629 or mlr3843 or mll6008 or mlr0906 or mlr1323 or mlr4422.
- diphosphate(3-) + AMP + acetyl-CoA(4-) ⇌ CoA + acetate + ATP in the intracellular. Acetate:CoA ligase (AMP-forming) (EC 6.2.1.1), encoded by mll6017 or mlr2005 or mlr4089 or MetaCyc_GJ9L_1577_MONOMER or MetaCyc_GJ9L_4126_MONOMER or MetaCyc_GJ9L_4732_MONOMER or MetaCyc_GJ9L_3186_MONOMER or MetaCyc_GJ9L_5175_MONOMER.
- acetyl phosphate(2-) + ADP ⇌ acetate + ATP in the intracellular. ATP:acetate phosphotransferase (EC 2.7.2.1, 2.7.2.15), encoded by mlr6576 or MetaCyc_GJ9L_5206_MONOMER.
- CoA + acetoacetyl-CoA(4-) ⇌ 2 acetyl-CoA(4-) in the intracellular. Acetyl-CoA:acetyl-CoA C-acetyltransferase (EC 2.3.1.16, 2.3.1.9), encoded by mlr3847 or mlr5628 or mlr7614.
- H(+) + malonyl-CoA(5-) + ADP + phosphate ⇌ acetyl-CoA(4-) + ATP + bicarbonate in the intracellular. Acetyl-CoA:carbon-dioxide ligase (ADP-forming) (EC 6.4.1.2), encoded by mll0203 or mll0206 or mlr3576 or mlr5075.
- H(+) + (S)-methylmalonyl-CoA(5-) + ADP + phosphate ⇌ ATP + bicarbonate + propionyl-CoA(4-) in the intracellular. Propanoyl-CoA:carbon-dioxide ligase (ADP-forming) (EC 6.4.1.3), encoded by mll0348 or mll0871.
- CoA + acetyl phosphate(2-) ⇌ acetyl-CoA(4-) + phosphate in the intracellular. acetyl-CoA:phosphate acetyltransferase (EC 2.3.1.8), encoded by MetaCyc_GJ9L_4164_MONOMER.
- H(+) + oxaloacetate + phosphate ⇌ CO(2) + H2O + phosphoenolpyruvate in the intracellular. phosphate:oxaloacetate carboxy-lyase (adding phosphate;phosphoenolpyruvate-forming) (EC 4.1.1.31), encoded by mlr5096.
- pyruvate + ATP + phosphate ⇌ H(+) + diphosphate(3-) + AMP + phosphoenolpyruvate in the intracellular. ATP:pyruvate,phosphate phosphotransferase (EC 2.7.9.1), encoded by mlr7532 or MetaCyc_GJ9L_5978_MONOMER.
- H2O + pyruvate + ATP ⇌ 2 H(+) + AMP + phosphoenolpyruvate + phosphate in the intracellular. ATP:pyruvate,water phosphotransferase (EC 2.7.9.2), encoded by mll3819.
- H2O + cis-aconitate(3-) ⇌ citrate in the intracellular. citrate hydro-lyase (cis-aconitate-forming) (EC 4.2.1.3, 4.2.1.4), encoded by mlr4335 or MetaCyc_GJ9L_3375_MONOMER.
- succinyl-CoA(5-) ⇌ (R)-methylmalonyl-CoA(5-) in the intracellular. (R)-Methylmalonyl-CoA CoA-carbonylmutase (EC 5.4.99.2), encoded by mll7619 or mll7621.
- (R)-methylmalonyl-CoA(5-) ⇌ (S)-methylmalonyl-CoA(5-) in the intracellular. Methylmalonyl-CoA epimerase (EC 5.1.99.1), encoded by mll1346.
- H2O + acryloyl-CoA(4-) ⇌ 3-hydroxypropanoyl-CoA(4-) in the intracellular. 3-Hydroxypropionyl-CoA hydro-lyase (EC 4.2.1.116, 4.2.1.17), encoded by mll5584 or mlr5629.